One subsystem of Lactobacillus delbrueckii subsp. lactis DSM 20072 (Tjmoutinho/Lactobacillus), a genome-scale metabolic model of Lactobacillus delbrueckii subsp. lactis DSM 20072: 10 reactions and 9 genes.
The model file names no subsystems; reactions are grouped by the subsystem or pathway that their identifiers have in BiGG, VMH, KEGG or MetaCyc, so a group may be only a fragment of its pathway.

- H2O + NADP + 4-Oxobutanoate → NADPH + Succinate + 2 H+ in the cytosol. Succinate-semialdehyde:NADP+ oxidoreductase (EC 1.2.1.16, 1.2.1.79), encoded by 888027_._8_._peg_._375.
- H2O + N-Acetyl-L-aspartate ⇌ Acetate + L-Aspartate in the cytosol. N-Acetyl-L-aspartate amidohydrolase (EC 3.5.1.15), encoded by 888027_._8_._peg_._607.
- H2O + ATP + L-Aspartate + L-Glutamine → PPi + AMP + L-Glutamate + 2 H+ + L-Asparagine in the cytosol. L-aspartate:L-glutamine amido-ligase (AMP-forming) (EC 6.3.5.4), encoded by 888027_._8_._peg_._1204.
- ATP + NH3 + L-Glutamate → ADP + Phosphate + L-Glutamine + H+ in the cytosol. L-Glutamate:ammonia ligase (ADP-forming) (EC 6.3.1.2), encoded by 888027_._8_._peg_._1708.
- ATP + NH3 + L-Aspartate → PPi + AMP + 2 H+ + L-Asparagine in the cytosol. L-Aspartate:ammonia ligase (AMP-forming) (EC 6.3.1.1, 6.3.5.4), encoded by 888027_._8_._peg_._1431.
- ATP + L-Aspartate + Citrulline ⇌ PPi + AMP + 2 H+ + L-Argininosuccinate in the cytosol. L-Citrulline:L-aspartate ligase (AMP-forming) (EC 6.3.4.5), encoded by 888027_._8_._peg_._1150.
- L-Argininosuccinate ⇌ L-Arginine + Fumarate in the cytosol. 2-(Nomega-L-arginino)succinate arginine-lyase (fumarate-forming) (EC 4.3.2.1), encoded by 888027_._8_._peg_._1151.
- L-Aspartate ⇌ NH3 + Fumarate in the cytosol. L-Aspartate ammonia-lyase (EC 3.5.1.38, 4.3.1.1), encoded by 888027_._8_._peg_._496.
- H2O + NAD + 4-Oxobutanoate → NADH + Succinate + 2 H+ in the cytosol. Succinate-semialdehyde:NAD+ oxidoreductase (EC 1.2.1.16, 1.2.1.24), encoded by 888027_._8_._peg_._375.
- H2O + 2 ATP + CO2 + NH3 ⇌ 2 ADP + Phosphate + 3 H+ + Carbamoylphosphate in the cytosol. Carbon-dioxide:ammonia ligase (ADP-forming,carbamate-phosphorylating) (EC 6.3.4.16, 6.3.4.16-), encoded by 888027_._8_._peg_._639.

Subsystem: Alanine, aspartate and glutamate metabolism